One subsystem of C_beijerinckii_13821 (DriesClose/Validation-PaRMMoSaHN), a genome-scale metabolic model of an organism or community that the file does not name: 7 reactions and 4 genes.

reaction | equation | compartment | EC | gene rule | PMID
L-Aspartate:2-oxoglutarate aminotransferase | 2-Oxoglutarate + L-Aspartate <-> L-Glutamate + Oxaloacetate | cytosol | 2.6.1.1 | EGBHEG_00200 or EGBHEG_09735 or EGBHEG_10665 | -
L-Phenylalanine:2-oxoglutarate aminotransferase | 2-Oxoglutarate + L-Phenylalanine <-> L-Glutamate + Phenylpyruvate | cytosol | 2.6.1.1, 2.6.1.57, 2.6.1.27 | EGBHEG_00200 or EGBHEG_09735 or EGBHEG_10665 | -
L-Tyrosine:2-oxoglutarate aminotransferase | 2-Oxoglutarate + L-Tyrosine <-> L-Glutamate + p-hydroxyphenylpyruvate | cytosol | 2.6.1.1 | EGBHEG_00200 or EGBHEG_09735 or EGBHEG_10665 | -
L-Cysteine:2-oxoglutarate aminotransferase | 2-Oxoglutarate + L-Cysteine <-> L-Glutamate + Mercaptopyruvate | cytosol | 2.6.1.1 | EGBHEG_00200 or EGBHEG_09735 or EGBHEG_10665 or EGBHEG_26590 | -
L-Cysteate:2-oxoglutarate aminotransferase | 2-Oxoglutarate + L-Cysteate <-> L-Glutamate + 3-Sulfopyruvate | cytosol | 2.6.1.1 | EGBHEG_00200 or EGBHEG_09735 or EGBHEG_10665 | -
3-Sulfino-L-alanine:2-oxoglutarate aminotransferase | 2-Oxoglutarate + 3-Sulfinoalanine <-> L-Glutamate + 3-Sulfinopyruvate | cytosol | 2.6.1.1 | EGBHEG_00200 or EGBHEG_09735 or EGBHEG_10665 | -
L-erythro-4-Hydroxyglutamate:2-oxoglutarate aminotransferase | 2-Oxoglutarate + (2S,4R)-2-amino-4-hydroxypentanedioate <-> L-Glutamate + (2R)-2-hydroxy-4-oxopentanedioate | cytosol | 2.6.1.1 | EGBHEG_00200 or EGBHEG_09735 or EGBHEG_10665 | -

Subsystem: L-aspartate biosynthesis